626935.0 (lanl/friendlyNets): Alanine, aspartate and glutamate metabolism
Organism: Collinsella tanakaei
11 reactions and 12 genes.
The model file names no subsystems; reactions are grouped by the subsystem or pathway that their identifiers have in BiGG, VMH, KEGG or MetaCyc, so a group may be only a fragment of its pathway.

1. Carbon-dioxide:ammonia ligase (ADP-forming,carbamate-phosphorylating), EC 6.3.4.16, 6.3.4.16-
   H2O + 2 ATP + CO2 + NH3 => Carbamoylphosphate + 2 ADP + Phosphate + 3 H+  (cytosol)
   Genes: PWM13297.1

2. L-Aspartic acid:oxygen oxidoreductase (deaminating), EC 1.4.3.16, 1.4.3.2
   O2 + H2O + L-Aspartate => NH3 + H2O2 + Oxaloacetate  (cytosol)
   Genes: PWM22157.1

3. L-Aspartate:2-oxoglutarate aminotransferase, EC 2.6.1.1
   2-Oxoglutarate + L-Aspartate <=> L-Glutamate + Oxaloacetate  (cytosol)
   Genes: PWM15975.1 or PWM13794.1 or PWM20808.1 or PWM20393.1

4. L-glutamine:D-fructose-6-phosphate isomerase (deaminating), EC 2.6.1.16
   L-Glutamine + D-fructose-6-phosphate <=> L-Glutamate + D-Glucosamine phosphate  (cytosol)
   Genes: PWM22126.1

5. L-Glutamate:ammonia ligase (ADP-forming), EC 6.3.1.2
   ATP + NH3 + L-Glutamate => ADP + Phosphate + L-Glutamine + H+  (cytosol)
   Genes: PWM15951.1

6. L-Glutamine amidohydrolase, EC 3.5.1.2, 3.5.1.38, 6.3.5.4
   H2O + L-Glutamine => NH3 + L-Glutamate  (cytosol)
   Genes: PWM13796.1

7. L-Glutamate:NADP+ oxidoreductase (deaminating), EC 1.4.1.3, 1.4.1.4
   H2O + NADP + L-Glutamate <=> NADPH + NH3 + 2-Oxoglutarate + H+  (cytosol)
   Genes: PWM13257.1 or PWM15952.1

8. L-Glutamate:NADP+ oxidoreductase (transaminating), EC 1.4.1.13
   NADP + 2 L-Glutamate <=> NADPH + 2-Oxoglutarate + L-Glutamine + H+  (cytosol)
   Genes: PWM15952.1

9. L-glutamine:D-fructose-6-phosphate isomerase (deaminating), EC 2.6.1.16
   L-Glutamine + 6-O-phosphonato-beta-D-fructofuranose => L-Glutamate + D-Glucosamine phosphate  (cytosol)

10. L-Asparagine amidohydrolase, EC 3.5.1.1, 3.5.1.38
   L-Asparagine + H2O => NH3 + L-Aspartate  (cytosol)
   Genes: PWM21341.1

11. L-Aspartate:ammonia ligase (AMP-forming), EC 6.3.1.1, 6.3.5.4
   ATP + NH3 + L-Aspartate => PPi + AMP + 2 H+ + L-Asparagine  (cytosol)

Genes: PWM22157.1, PWM22126.1, PWM15951.1, PWM13297.1, PWM13796.1, PWM13257.1, PWM15952.1, PWM15975.1, PWM13794.1, PWM20808.1, PWM20393.1, PWM21341.1